Oscillatoria_formosa_PCC_6407_net_KBase_model (jackmeersman/ComputationalBiologyResearch): Tryptophan metabolism
Organism: Kamptonema formosum PCC 6407
5 reactions and 2 genes.
The model file names no subsystems; reactions are grouped by the subsystem or pathway that their identifiers have in BiGG, VMH, KEGG or MetaCyc, so a group may be only a fragment of its pathway.

1. 5-Hydroxykynurenamine decarboxy-lyase, EC 4.1.1.28
   CO2 + 5-Hydroxykynurenamine ⇌ H+ + 5-Hydroxykynurenine  (cytosol_0)
   Genes: kb|g.32187.CDS.4674

2. L-Tryptophan decarboxy-lyase, EC 4.1.1.105, 4.1.1.28
   L-Tryptophan + H+ → CO2 + Tryptamine  (cytosol_0)
   Genes: kb|g.32187.CDS.4674

3. rxn03366, EC 1.2.1.-
   H2O + NADP + 5-(2'-Formylethyl)-4,6-dihydroxypicolinate ⇌ NADPH + 2 H+ + 5-(2'-Carboxyethyl)-4,6-dihydroxypicolinate  (cytosol_0)
   Genes: kb|g.32187.CDS.2569

4. rxn03365, EC 1.2.1.-
   H2O + NAD + 5-(2'-Formylethyl)-4,6-dihydroxypicolinate ⇌ NADH + 2 H+ + 5-(2'-Carboxyethyl)-4,6-dihydroxypicolinate  (cytosol_0)
   Genes: kb|g.32187.CDS.2569

5. 5-Hydroxy-L-tryptophan decarboxy-lyase, EC 4.1.1.28
   H+ + 5-Hydroxy-L-tryptophan ⇌ CO2 + Serotonin  (cytosol_0)
   Genes: kb|g.32187.CDS.4674

Genes: kb|g.32187.CDS.4674, kb|g.32187.CDS.2569